One subsystem of Hyphomicrobium-nitrativorans (paromita98/RECONSTRUCTION-OF-GENOME-SCALE-METABOLIC-MODEL), a genome-scale metabolic model of Hyphomicrobium nitrativorans: 29 reactions and 1 gene.

- 3-Hydroxypropanoyl-CoA <=> H2O + Acrylyl-CoA in the cytosol. 3-Hydroxypropionyl-CoA hydro-lyase (EC 4.2.1.17), encoded by NC_022997_1_2403845_2401908.
- (S)-3-Hydroxybutyryl-CoA <=> (R)-3-Hydroxybutanoyl-CoA in the cytosol. (S)-3-Hydroxybutanoyl-CoA 3-epimerase (EC 5.1.2.3), encoded by NC_022997_1_2403845_2401908.
- (3Z)-Dodecenoyl-CoA <=> H+ + (2E)-Dodecenoyl-CoA in the cytosol. 3-cis-Dodecenoyl-CoA delta3-cis-delta2-trans-isomerase (EC 5.3.3.8), encoded by NC_022997_1_2403845_2401908.
- (S)-3-Hydroxydodecanoyl-CoA <=> H2O + (2E)-Dodecenoyl-CoA in the cytosol. (S)-3-Hydroxydodecanoyl-CoA hydro-lyase (EC 4.2.1.17), encoded by NC_022997_1_2403845_2401908.
- 3-Hydroxyisovaleryl-CoA <=> H+ + H2O + Dimethylacryloyl-CoA in the cytosol. 3-Hydroxyisopentyl-CoA hydro-lyase (EC 4.2.1.17), encoded by NC_022997_1_2403845_2401908.
- 2-methyl-3-hydroxy-butyryl-CoA <=> H2O + Tiglyl-CoA in the cytosol. (2S,3S)-3-Hydroxy-2-methylbutanoyl-CoA hydro-liase (EC 4.2.1.17), encoded by NC_022997_1_2403845_2401908.
- H+ + H2O + Tiglyl-CoA <=> 3-Hydroxy-2-methyl-butyryl-CoA in the cytosol. Enoyl-CoA-hydratase-1 (EC 4.2.1.17), encoded by NC_022997_1_2403845_2401908.
- H2O + Methacrylyl-CoA <=> (S)-3-Hydroxyisobutyryl-CoA in the cytosol. (S)-3-Hydroxyisobutyryl-CoA hydro-lyase (EC 4.2.1.17), encoded by NC_022997_1_2403845_2401908.
- (S)-3-Hydroxyhexadecanoyl-CoA <=> H2O + (2E)-Hexadecenoyl-CoA in the cytosol. (S)-3-Hydroxyhexadecanoyl-CoA hydro-lyase (EC 4.2.1.17), encoded by NC_022997_1_2403845_2401908.
- (S)-3-Hydroxytetradecanoyl-CoA <=> H2O + (2E)-Tetradecenoyl-CoA in the cytosol. (S)-3-Hydroxytetradecanoyl-CoA hydro-lyase (EC 4.2.1.17), encoded by NC_022997_1_2403845_2401908.
- (S)-Hydroxydecanoyl-CoA <=> H2O + (2E)-Decenoyl-CoA in the cytosol. (S)-Hydroxydecanoyl-CoA hydro-lyase (EC 4.2.1.17), encoded by NC_022997_1_2403845_2401908.
- (S)-Hydroxyoctanoyl-CoA <=> H2O + (2E)-Octenoyl-CoA in the cytosol. (S)-Hydroxyoctanoyl-CoA hydro-lyase (EC 4.2.1.17), encoded by NC_022997_1_2403845_2401908.
- (S)-Hydroxyhexanoyl-CoA <=> H2O + (2E)-Hexenoyl-CoA in the cytosol. (S)-Hydroxyhexanoyl-CoA hydro-lyase (EC 4.2.1.17), encoded by NC_022997_1_2403845_2401908.
- cis,cis-3,6-Dodecadienoyl-CoA <=> trans,cis-Lauro-2,6-dienoyl-CoA in the cytosol. cis,cis-3,6-Dodecadienoyl-CoA delta3-cis-delta2-trans-isomerase (EC 5.3.3.8), encoded by NC_022997_1_2403845_2401908.
- H2O + cis-2-Methyl-5-isopropylhexa-2,5-dienoyl-CoA <=> 3-Hydroxy-2,6-dimethyl-5-methylene-heptanoyl-CoA in the cytosol. cis-2-Methyl-5-isopropylhexa-2,5-dienoyl-CoA hydro-lyase (EC 4.2.1.17), encoded by NC_022997_1_2403845_2401908.
- H2O + trans-2-Methyl-5-isopropylhexa-2,5-dienoyl-CoA <=> 3-Hydroxy-2,6-dimethyl-5-methylene-heptanoyl-CoA in the cytosol. trans-2-Methyl-5-isopropylhexa-2,5-dienoyl-CoA hydro-lyase (EC 4.2.1.17), encoded by NC_022997_1_2403845_2401908.
- H2O + 5-Carboxy-2-pentenoyl-CoA <=> H+ + (3S)-3-Hydroxyadipyl-CoA in the cytosol. (3S)-3-hydroxyacyl-CoA hydro-lyase (EC 4.2.1.17), encoded by NC_022997_1_2403845_2401908.
- (S)-3-Hydroxyacyl-CoA <=> H2O + trans-2-Enoyl-CoA in the cytosol. (3S)-3-Hydroxyacyl-CoA hydro-lyase (EC 4.2.1.17), encoded by NC_022997_1_2403845_2401908.
- (R)-3-Hydroxyacyl-CoA <=> H2O + cis-2,3-Dehydroacyl-CoA in the cytosol. (3R)-3-Hydroxyacyl-CoA hydro-lyase (EC 4.2.1.17), encoded by NC_022997_1_2403845_2401908.
- (S)-3-Hydroxycapryloyl-CoA <=> (R)-3-Hydroxycapryloyl-CoA in the cytosol. (S)-3-Hydroxycapryloyl-CoA 3-epimerase (EC 5.1.2.3), encoded by NC_022997_1_2403845_2401908.
- 3-Hydroxy-OPC8-CoA <=> H2O + trans-2-Enoyl-OPC8-CoA in the cytosol. rxn07679 (EC 4.2.1.17), encoded by NC_022997_1_2403845_2401908.
- 3-Hydroxy-OPC6-CoA <=> H2O + trans-2-Enoyl-OPC6-CoA in the cytosol. rxn07683 (EC 4.2.1.17), encoded by NC_022997_1_2403845_2401908.
- 3-Hydroxy-OPC4-CoA <=> H2O + trans-2-Enoyl-OPC4-CoA in the cytosol. rxn07687 (EC 4.2.1.17), encoded by NC_022997_1_2403845_2401908.
- H2O + (2E)-5-Methylhexa-2,4-dienoyl-CoA <=> 3-Hydroxy-5-methylhex-4-enoyl-CoA in the cytosol. 3-hydroxy-5-methylhex-4-enoyl-CoA hydro-lyase (EC 4.2.1.17), encoded by NC_022997_1_2403845_2401908.
- (S)-3-Hydroxyoctadecanoyl-CoA <=> H2O + (2E)-Octadecenoyl-CoA in the cytosol. 3-hydroxyacyl-CoA dehydratase (3-hydroxyoctadecanoyl-CoA) (EC 4.2.1.17), encoded by NC_022997_1_2403845_2401908.
- Hexadecenoyl-CoA => H+ + (2E)-Hexadecenoyl-CoA in the cytosol. hexadecenoyl-coa cis-trans isomerization (EC 5.3.3.8), encoded by NC_022997_1_2403845_2401908.
- Octadecenoyl-CoA => (2E)-Octadecenoyl-CoA in the cytosol. Octadecenoyl-coa cis-trans isomerization (EC 5.3.3.8), encoded by NC_022997_1_2403845_2401908.
- Tetradecenoyl-CoA => H+ + (2E)-Tetradecenoyl-CoA in the cytosol. tetradecenoyl-coa cis-trans isomerization (EC 5.3.3.8), encoded by NC_022997_1_2403845_2401908.
- H+ + H2O + Methacrylyl-CoA <=> 3-Hydroxyisobutyryl-CoA in the cytosol. Enoyl-CoA hydratase (EC 4.2.1.17), encoded by NC_022997_1_2403845_2401908.

Subsystem: unsaturated, even numbered fatty acid beta-oxidation